De Novo Triacylglycerol Biosynthesis TG(20:0/16:0/i-16:0) (SMP0105456, PW106497)

Organism: Rattus norvegicus
Category: Metabolic

Reactions and transport
1. NADH + Dihydroxyacetone phosphate + Hydrogen Ion => NAD + Glycerol 3-phosphate; catalysed by Glycerol-3-phosphate dehydrogenase [NAD(+)], cytoplasmic (Gpd1l)
2. Eicosanoyl-CoA + Glycerol 3-phosphate => Coenzyme A + LPA(20:0/0:0); catalysed by Glycerol-3-phosphate acyltransferase 2, mitochondrial (Gpat2)
3. Transport: LPA(20:0/0:0) [Mitochondrial Outer Membrane] => LPA(20:0/0:0) [Endoplasmic Reticulum Membrane]
4. LPA(20:0/0:0) + Palmityl-CoA => Coenzyme A + PA(20:0/16:0); catalysed by 1-acylglycerol-3-phosphate O-acyltransferase 1
5. Water + PA(20:0/16:0) => DG(20:0/16:0/0:0) + Phosphate; catalysed by Lipin 2
6. DG(20:0/16:0/0:0) + Isohexadecanoyl-CoA => Coenzyme A + TG(20:0/16:0/i-16:0); catalysed by Diacylglycerol O-acyltransferase (Dgat1)

Linked pathways
Glycolysis via Dihydroxyacetone phosphate

Proteins
Glycerol-3-phosphate dehydrogenase [NAD(+)] (Gpd1l, D3ZAP9); Glycerol-3-phosphate acyltransferase 2, mitochondrial (Gpat2, D3ZI76); 1-acylglycerol-3-phosphate O-acyltransferase 1; Lipin 2; Diacylglycerol O-acyltransferase 1 (Dgat1, Q9ERM3)

Metabolites
Coenzyme A; DG(20:0/16:0/0:0); Dihydroxyacetone phosphate; Eicosanoyl-CoA; Glycerol 3-phosphate; Hydrogen Ion; Isohexadecanoyl-CoA; LPA(20:0/0:0); NAD; NADH; PA(20:0/16:0); Palmityl-CoA; Phosphate; TG(20:0/16:0/i-16:0); Water

Summary
A triglyceride (TG, triacylglycerol, TAG, or triacylglyceride) is an ester derived from glycerol and three fatty acids. Triglycerides are the main constituents of body fat in humans and other animals, as well as vegetable fat. They are also present in the blood to enable the bidirectional transference of adipose fat and blood glucose from the liver, and are a major component of human skin oils (Wikipedia). De novo biosynthesis of triglycerides is also known as the phosphatidic acid pathway, and it is mainly associated with the liver and adipose tissue. All membrane-localized enzymes are coloured dark green in the image. First, dihydroxyacetone phosphate (or glycerone phosphate) from glycolysis is used by the cytosolic enzyme glycerol-3-phosphate dehydrogenase [NAD(+)] to synthesize sn-glycerol 3-phosphate. Second, the mitochondrial outer membrane enzyme glycerol-3-phosphate acyltransferase esterifies an acyl-group to the sn-1 position of sn-glycerol 3-phosphate to form 1-acyl-sn-glycerol 3-phosphate (lysophosphatidic acid or LPA). The next three steps are localized to the endoplasmic reticulum membrane. The enzyme 1-acyl-sn-glycerol-3-phosphate acyltransferase converts LPA into phosphatidic acid (1,2-diacyl-sn-glycerol 3-phosphate) by esterifying an acyl-group to the sn-2 position of the glycerol backbone. Next, magnesium-dependent phosphatidate phosphatase catalyzes the conversion of phosphatidic acid into diacylglycerol. Last, the enzyme diacylglycerol O-acyltransferase synthesizes triacylglycerol from diacylglycerol and a fatty acyl-CoA.